De Novo Triacylglycerol Biosynthesis TG(20:0/17:0/a-21:0) (SMP0101862, PW102902)

Organism: Mus musculus
Category: Metabolite Pathway / Metabolic
Propagated by homology from SMP0033715

Summary
A triglyceride (TG, triacylglycerol, TAG, or triacylglyceride) is an ester derived from glycerol and three fatty acids. Triglycerides are the main constituents of body fat in humans and other animals, as well as vegetable fat. They are also present in the blood to enable the bidirectional transference of adipose fat and blood glucose from the liver, and are a major component of human skin oils (Wikipedia). De novo biosynthesis of triglycerides is also known as the phosphatidic acid pathway, and it is mainly associated with the liver and adipose tissue. All membrane-localized enzymes are coloured dark green in the image. First, dihydroxyacetone phosphate (or glycerone phosphate) from glycolysis is used by the cytosolic enzyme glycerol-3-phosphate dehydrogenase [NAD(+)] to synthesize sn-glycerol 3-phosphate. Second, the mitochondrial outer membrane enzyme glycerol-3-phosphate acyltransferase esterifies an acyl-group to the sn-1 position of sn-glycerol 3-phosphate to form 1-acyl-sn-glycerol 3-phosphate (lysophosphatidic acid or LPA). The next three steps are localized to the endoplasmic reticulum membrane. The enzyme 1-acyl-sn-glycerol-3-phosphate acyltransferase converts LPA into phosphatidic acid (1,2-diacyl-sn-glycerol 3-phosphate) by esterifying an acyl-group to the sn-2 position of the glycerol backbone. Next, magnesium-dependent phosphatidate phosphatase catalyzes the conversion of phosphatidic acid into diacylglycerol. Last, the enzyme diacylglycerol O-acyltransferase synthesizes triacylglycerol from diacylglycerol and a fatty acyl-CoA.

Reactions and transport
1. NADH + Dihydroxyacetone phosphate + Hydrogen Ion => NAD + Glycerol 3-phosphate; enzyme: Glycerol-3-phosphate dehydrogenase [NAD(+)], cytoplasmic (Gpd1)
2. Eicosanoyl-CoA + Glycerol 3-phosphate => Coenzyme A + LPA(20:0/0:0); enzyme: Glycerol-3-phosphate acyltransferase 1, mitochondrial (Gpam)
3. Transport: LPA(20:0/0:0) [Mitochondrial Outer Membrane] => LPA(20:0/0:0) [Endoplasmic Reticulum Membrane]
4. LPA(20:0/0:0) + Heptadecanoyl-CoA => Coenzyme A + PA(20:0/17:0); enzyme: 1-acyl-sn-glycerol-3-phosphate acyltransferase beta (Agpat2)
5. PA(20:0/17:0) + Water => DG(20:0/17:0/0:0) + Phosphate; enzyme: Phosphatidate phosphatase LPIN1 (Lpin1)
6. DG(20:0/17:0/0:0) + Anteisoheneicosanoyl-CoA => Coenzyme A + TG(20:0/17:0/a-21:0); enzyme: Diacylglycerol O-acyltransferase 1 (Dgat1)

Linked pathways
Glycolysis via Dihydroxyacetone phosphate

Proteins
Diacylglycerol O-acyltransferase 1 (Dgat1, Q9Z2A7); Glycerol-3-phosphate acyltransferase 1, mitochondrial (Gpam, Q61586); Phosphatidate phosphatase LPIN1 (Lpin1, Q91ZP3); 1-acyl-sn-glycerol-3-phosphate acyltransferase beta (Agpat2, Q8K3K7); Glycerol-3-phosphate dehydrogenase [NAD(+)], cytoplasmic (Gpd1, P13707)

Metabolites
Anteisoheneicosanoyl-CoA; Coenzyme A; DG(20:0/17:0/0:0); Dihydroxyacetone phosphate; Eicosanoyl-CoA; Glycerol 3-phosphate; Heptadecanoyl-CoA; Hydrogen Ion; LPA(20:0/0:0); NAD; NADH; PA(20:0/17:0); Phosphate; TG(20:0/17:0/a-21:0); Water

References
PMID 8944226, PMID 3027100, PMID 3755721, PMID 3015943, PMID 11792863, PMID 11138012, PMID 16141072